Reactions with no subsystem in [Eubacterium] sp. CAG:248 (metagenomic species pangenome msp_0161) (part 1 of 3)
Subsystem of Gut microbiome atlas model msp_0161, a genome-scale metabolic model of [Eubacterium] sp. CAG:248 (metagenomic species pangenome msp_0161). It holds 544 reactions.

reaction | equation | compartment | EC | gene rule | PMID
rxn00031: Raffinose:raffinose alpha-D-galactosyltransferase | 2 Melitose <-> Sucrose + 1F-alpha-D-Galactosylraffinose | cytosol | 2.4.1.166 | - | -
rxn00047: 4-(4-Deoxy-beta-D-gluc-4-enuronosyl)-D-galacturonate lyase | 4-(4-Deoxy-beta-D-gluc-4-enuronosyl)-D-galacturonate -> 2 5-Dehydro-4-deoxy-D-glucuronate | cytosol | 4.2.2.6 | - | -
rxn00059: Benzenediol:oxygen oxidoreductase | O2 + 4 H+ + 4 Benzenediol -> 2 H2O + 4 Quinol | cytosol | 1.10.3.2 | - | -
rxn00106: Triphosphate phosphohydrolase | Phosphate + PPi -> H2O + Triphosphate | cytosol | 3.6.1.25, 3.6.1.1 | - | -
rxn00104: ATP:polyphosphate phosphotransferase | ADP + H+ + Triphosphate -> ATP + PPi | cytosol | 2.7.4.1 | - | -
rxn10052: adenylate kinase (Inorganic triphosphate) | AMP + H+ + Triphosphate <-> ADP + PPi | cytosol | 2.7.4.3 | - | -
rxn00142: S-Adenosyl-L-homocysteine aminohydrolase | NH3 + S-Inosyl-L-homocysteine -> H2O + S-Adenosyl-homocysteine + H+ | cytosol | 3.5.4.28 | - | -
rxn02776: S-Adenosyl-L-methionine:uroporphyrin-III C-methyltransferase | 2 S-Adenosyl-L-methionine + 2 H+ + Uroporphyrin III <-> 2 S-Adenosyl-homocysteine + Sirohydrochlorin | cytosol | 2.1.1.107 | - | -
rxn09557: uroporphyrinogen methyltransferase | 2 S-Adenosyl-L-methionine + UroporphyrinogenIII <-> 2 S-Adenosyl-homocysteine + 4 H+ + Sirohydrochlorin | cytosol | 2.1.1.107 | - | -
rxn12221: sirohydrochlorin ferrochelatase | Fe2+ + Sirohydrochlorin <-> 2 H+ + Siroheme | cytosol | - | - | -
Biomass_Bacteria | 54.613 H2O + 59.98 ATP + 0.001787 NAD + 4.5e-05 NADH + 0.000335 NADPH + 0.000112 NADP + 0.000168 CoA + 0.01128 NH3 + 0.000223 FAD + 0.000223 Pyridoxal phosphate + 0.000223 S-Adenosyl-L-methionine + 0.000279 Acetyl-CoA + 0.2557 L-Glutamate + 0.000223 Heme + 0.003008 Mn2+ + 0.5953 Glycine + 0.003008 Zn2+ + 0.4991 L-Alanine + 0.2091 GTP + 0.3334 L-Lysine + 0.2342 L-Aspartate + 0.000223 GSH + 0.00376 Sulfate + 0.2874 L-Arginine + 0.1298 CTP + 0.2557 L-Glutamine + 0.2097 L-Serine + 0.000223 TPP + 0.003008 Cu2+ + 0.1493 L-Methionine + 0.1401 UTP + 0.004512 Ca2+ + 0.05523 L-Tryptophan + 0.18 L-Phenylalanine + 0.134 L-Tyrosine + 3.1e-05 Malonyl-CoA + 9.8e-05 Succinyl-CoA + 0.08899 L-Cysteine + 0.000223 Tetrahydrofolate + 0.004512 Cl- + 0.4378 L-Leucine + 0.02481 dATP + 0.03327 Putrescine + 0.0921 L-Histidine + 0.000223 5-10-Methylenetetrahydrofolate + 0.2148 L-Proline + 0.2342 L-Asparagine + 0.003008 Co2+ + 0.4119 L-Valine + 0.2465 L-Threonine + 0.000223 10-Formyltetrahydrofolate + 0.000223 Chorismate + 0.000223 Riboflavin + 0.02561 dGTP + 0.007519 Mg + 0.006744 Spermidine + 0.2823 L-Isoleucine + 0.000223 5-Methyltetrahydrofolate + 0.02561 dCTP + 0.02481 TTP + 0.000223 Siroheme + 5.5e-05 Bactoprenyl diphosphate + 0.006767 Fe2+ + 0.006767 fe3 + 0.001345 two linked disacharide tripeptide murein units (uncrosslinked, middle of chain) + 0.000605 two disacharide linked murein units, tripeptide crosslinked tetrapeptide (A2pm->D-ala) (middle of chain) + 0.005381 two linked disacharide tetrapeptide murein units (uncrosslinked, middle of chain) + 0.005448 two disacharide linked murein units, tetrapeptide corsslinked tetrapeptide (A2pm->D-ala) (middle of chain) + 0.000673 three disacharide linked murein units (tetrapeptide crosslinked tetrapeptide (A2pm->D-ala) & tetrapeptide corsslinked tetrapeptide (A2pm->D-ala)) (middle of chain) -> 59.81 ADP + 58.8062 Phosphate + 0.7498 PPi + 59.81 H+ + Biomass | cytosol | - | - | -
rxn00231: Acetamide amidohydrolase | H2O + Acetamide -> NH3 + Acetate | cytosol | 3.5.1.4 | - | -
rxn03382: O-Acetylhomoserine succinate-lyase (adding cysteine) | Selenocysteine + O-Acetylhomoserine <-> Acetate + H+ + Selenocystathionine | cytosol | 2.5.1.48 | - | -
rxn03374: Selenocystathionine Lysteine-lyase (deaminating) | H2O + Selenocystathionine <-> NH3 + 2-Oxobutyrate + Selenocysteine | cytosol | 4.4.1.1 | - | -
rxn03194: (S)-2-Aceto-2-hydroxybutanoate pyruvate-lyase (carboxylating) | 2-Oxobutyrate + 2-Hydroxyethyl-ThPP -> TPP + 2-Aceto-2-hydroxybutanoate | cytosol | 2.2.1.6 | - | -
rxn02185: 2-Acetolactate pyruvate-lyase (carboxylating) | TPP + ALCTT <-> Pyruvate + 2-Hydroxyethyl-ThPP | cytosol | 2.2.1.6 | - | -
rxn00950: Cystathionine L-homocysteine-lyase (deaminating) | H2O + Cystathionine <-> NH3 + Pyruvate + Homocysteine | cytosol | 4.4.1.8 | - | -
rxn01242: pyruvate:[dihydrolipoyllysine-residue | Pyruvate + H+ + Lipoamide -> CO2 + S-Acetyldihydrolipoamide | cytosol | 1.2.4.1 | - | -
rxn02650: (2S)-2-{[1-(R)-carboxyethyl]amino}pentanoate dehydrogenase (NAD+, | NADH + Pyruvate + H+ + L-Norvaline -> H2O + NAD + (2S)-2-{[1-(R)-Carboxyethyl]amino}pentanoate | cytosol | 1.5.1.28 | - | -
rxn05938 | CoA + Pyruvate + Oxidizedferredoxin -> CO2 + Acetyl-CoA + H+ + Reducedferredoxin | cytosol | 1.2.7.1 | - | -
rxn01133: Acetyl-CoA:maltose O-acetyltransferase | Acetyl-CoA + Maltose -> CoA + Acetyl-maltose | cytosol | 2.3.1.79 | - | -
rxn01379: Acetyl-CoA:kanamycin-B N6'-acetyltransferase | Acetyl-CoA + Bekanamycin -> CoA + H+ + N6'-Acetylkanamycin-B | cytosol | 2.3.1.82 | - | -
rxn01998: dTDP-4-acetamido-4,6-dideoxy-D-glucose:2-oxoglutarate | CoA + 2-Oxoglutarate + H+ + dTDP-4-acetamido-4,6-dideoxy-D-glucose <-> Acetyl-CoA + L-Glutamate + dTDP-4-oxo-6-deoxy-D-glucose | cytosol | 2.6.1.33 | - | -
rxn02199: Acetyl-CoA:chloramphenicol O3-acetyltransferase | Acetyl-CoA + Chloramphenicol -> CoA + Chloramphenicol 3-acetate | cytosol | 2.3.1.28 | - | -
rxn06190: Acyl-CoA:beta-D-galactoside 6-acetyltransferase | Acetyl-CoA + beta-D-Galactoside -> CoA + 6-Acetyl-beta-D-galactoside | cytosol | 2.3.1.18 | - | -
rxn06660: Acetyl-CoA:2-deoxystreptamine-antibiotic N3'-acetyltransferase | Acetyl-CoA + 2-Deoxystreptamine antibiotic -> CoA + N3'-Acetyl-2-deoxystreptamine antibiotic | cytosol | 2.3.1.81 | - | -
rxn06673: Acetyl-CoA:carbon-dioxide ligase (ADP-forming) | Acetyl-CoA + Carboxybiotin-carboxyl-carrier protein -> Malonyl-CoA + Holo-[carboxylase] | cytosol | 6.4.1.2 | - | -
rxn06672: biotin-carboxyl-carrier-protein:carbon-dioxide ligase (ADP-forming) | ATP + H2CO3 + Holo-[carboxylase] <-> ADP + Phosphate + H+ + Carboxybiotin-carboxyl-carrier protein | cytosol | 6.3.4.14 | - | -
rxn06824: Acetyl-CoA:S-substituted L-cysteine N-acetyltransferase | Acetyl-CoA + R-S-Alanine -> CoA + Mercapturonate | cytosol | 2.3.1.80 | - | -
rxn08607: D-glucose O-acetyltransferase | Acetyl-CoA + D-Glucose -> CoA + 6-Acetyl-D-glucose | cytosol | 2.3.1.79 | - | -
rxn09265: Spermidine acetyltransferase (N8) | Acetyl-CoA + Spermidine -> CoA + H+ + N8-Acetylspermidine | cytosol | 2.3.1.57 | - | -
rxn09949: Spermidine acetyltransferase (spermine) | 2 Acetyl-CoA + Spermine -> 2 CoA + 2 H+ + N1,N12-Diacetylspermine | cytosol | 2.3.1.57 | - | -
rxn14279: acetyl-CoA:phosphinothricin N-acetyltransferase | Acetyl-CoA + Phosphinothricin <-> CoA + N-Acetylphinothricin | cytosol | 2.3.1.183 | - | -
rxn01210: 10-Formyltetrahydrofolate:L-glutamate ligase (ADP-forming) | ATP + L-Glutamate + 10-Formyltetrahydrofolate -> ADP + Phosphate + H+ + 10-Formyl-THF-L-glutamate | cytosol | 6.3.2.12, 6.3.2.17 | - | -
rxn06882: 10-Formyltetrahydrofolyl L-glutamate:L-glutamate gamma-ligase | ATP + L-Glutamate + 10-Formyl-THF-L-glutamate -> ADP + Phosphate + H+ + 10-Formyl-THF-polyglutamate | cytosol | 6.3.2.17 | - | -
rxn02339: 4-Hydroxy-L-glutamate:2-oxoglutarate aminotransferase | 2-Oxoglutarate + 4-Hydroxy-L-glutamate <-> L-Glutamate + 4-Hydroxy-2-oxoglutarate | cytosol | 2.6.1.23, 2.6.1.1 | - | -
rxn05760: L-Glutamate:ferredoxin oxidoreductase (transaminating) | 2 L-Glutamate + Oxidizedferredoxin <-> 2-Oxoglutarate + L-Glutamine + 2 H+ + Reducedferredoxin | cytosol | 1.4.7.1 | - | -
rxn05794: Oxalosuccinate:NADP+ oxidoreductase (decarboxylating) | NADPH + CO2 + 2-Oxoglutarate -> NADP + 2 H+ + Oxalosuccinate | cytosol | 1.1.1.42 | - | -
rxn05939: 2-oxoglutarate synthase (rev) | CO2 + H+ + Succinyl-CoA + Reducedferredoxin <-> CoA + 2-Oxoglutarate + Oxidizedferredoxin | cytosol | 1.2.7.3 | - | -
rxn11732 | NADH + 2-Oxoglutarate + H+ -> NAD + 2-Hydroxyglutarate | cytosol | 1.1.1.95 | - | -
rxn05759: Reduced ferredoxin:H+ oxidoreductase | 2 Oxidizedferredoxin + H2 -> 2 H+ + 2 Reducedferredoxin | cytosol | 1.12.7.2 | - | -
rxn05902: Hydrogen-sulfide:ferredoxin oxidoreductase | 7 H+ + Sulfite + 3 Reducedferredoxin -> 3 H2O + H2S + 3 Oxidizedferredoxin | cytosol | 1.8.7.1 | - | -
rxn05937: Ferredoxin:NADP+ oxidoreductase | NADP + H+ + Reducedferredoxin <-> NADPH + Oxidizedferredoxin | cytosol | 1.18.1.2 | - | -
rxn05940: 2-oxobutanoate:ferredoxin 2-oxidoreductase (CoA-propionylating) | CoA + 2-Oxobutyrate + Oxidizedferredoxin <-> CO2 + H+ + Propionyl-CoA + Reducedferredoxin | cytosol | 1.2.7.1, 1.2.7.2 | - | -
rxn07193: 3-(indol-3-yl)pyruvate:ferredoxin oxidoreductase | CO2 + H+ + S-2-(Indol-3-yl)acetyl-CoA + Reducedferredoxin -> CoA + Indolepyruvate + Oxidizedferredoxin | cytosol | 1.2.7.8 | - | -
rxn06990: Ferredoxin:NAD oxidoreductase | NADH + Oxidizedferredoxin -> NAD + H+ + Reducedferredoxin | cytosol | 1.18.1.3 | - | -
rxn11987: Hydrogen-sulfide:ferredoxin oxidoreductase | 3 H2O + Selenide + 6 Oxidizedferredoxin <-> 6 H+ + Selenite + 6 Reducedferredoxin | cytosol | 1.8.7.1 | - | -
rxn03371: AMP,sulfite:(acceptor) oxidoreductase | AMP + Cytochrome c3+ + Selenite -> 2 H+ + Cytochrome c2+ + Adenylylselenate | cytosol | 1.8.99.2 | - | -
rxn13994: AMP,sulfite:(acceptor) oxidoreductase | 2 Cytochrome c2+ + Adenylylselenate -> AMP + 2 Cytochrome c3+ + Selenite | cytosol | 1.8.99.2 | - | -
rxn03372: ATP:adenylylsulfate 3'-phosphotransferase | ATP + Adenylylselenate <-> ADP + H+ + 3'-Phosphoadenylylselenate | cytosol | 2.7.1.25 | - | -
rxn06200: Phosphoenolpyruvate:protein-L-histidine N-pros-phosphotransferase | Pyruvate + H+ + Protein N-pros-phosphohistidine -> Phosphoenolpyruvate + Protein histidine | cytosol | 2.7.3.9 | - | -
rxn00411: CTP:pyruvate O2-phosphotransferase | Phosphoenolpyruvate + CDP -> Pyruvate + CTP | cytosol | 2.7.1.40 | - | -
rxn10951: PDH2 | CoA + Pyruvate + FMN + H+ -> CO2 + Acetyl-CoA + FMNH2 | cytosol | 1.2.7.1 | - | -
rxn11007: TMDSf | 5-10-Methylenetetrahydrofolate + dUMP + FMNH2 <-> FMN + Tetrahydrofolate + dTMP | cytosol | 2.1.1.45 | - | -
rxn00685: 5,6,7,8-Tetrahydrofolate:NAD+ oxidoreductase | NAD + Tetrahydrofolate -> NADH + 3 H+ + Folate | cytosol | 1.5.1.3 | - | -
rxn00687: 5,6,7,8-Tetrahydrofolate:NADP+ oxidoreductase | NADP + Tetrahydrofolate -> NADPH + 3 H+ + Folate | cytosol | 1.5.1.3 | - | -
rxn12707: 4-oxalcitromalate aldolase | 4-oxalcitromalate <-> Pyruvate + Oxaloacetate | cytosol | 4.1.3.17 | - | -
rxn13147: Hypothetical enzyme | H2O + Pyruvate + Glyceraldehyde3-phosphate -> Phosphate + CO2 + 1-Deoxy-D-xylulose | cytosol | - | - | -
rxn10816: thiazole synthesis from xylulose | L-Tyrosine + L-Cysteine + 1-Deoxy-D-xylulose -> H2O + CO2 + NH3 + Pyruvate + 2 H+ + 4-Methyl-5--2-hydroxyethyl-thiazole + 4-Hydroxy-benzylalcohol | cytosol | - | - | -
rxn90004 | Pyruvate + dCTP <-> Phosphoenolpyruvate + dCDP | cytosol | 2.7.1.40 | - | -
rxn00460: UTP:pyruvate O2-phosphotransferase | UDP + Phosphoenolpyruvate -> Pyruvate + UTP | cytosol | 2.7.1.40 | - | -
rxn90005 | Pyruvate + TTP <-> Phosphoenolpyruvate + dTDP | cytosol | 2.7.1.40 | - | -
rxn00517: ITP:pyruvate O2-phosphotransferase | Phosphoenolpyruvate + IDP -> Pyruvate + ITP | cytosol | 2.7.1.40 | - | -
rxn00557: ITP:D-fructose-6-phosphate 1-phosphotransferase | ITP + D-fructose-6-phosphate -> IDP + D-fructose-1,6-bisphosphate | cytosol | 2.7.1.11 | - | -
rxn08067: adentylate kinase (ITP) | AMP + ITP <-> ADP + IDP | cytosol | 2.7.4.3 | - | -
rxn01348: ITP:Sedoheptulose 7-phosphate 1-phosphotransferase | ITP + Sedoheptulose7-phosphate -> IDP + Sedoheptulose 1,7-bisphosphate | cytosol | 2.7.1.11 | - | -
rxn00556: UTP:D-fructose-6-phosphate 1-phosphotransferase | UTP + D-fructose-6-phosphate -> UDP + D-fructose-1,6-bisphosphate | cytosol | 2.7.1.11 | - | -
rxn01347: UTP:Sedoheptulose 7-phosphate 1-phosphotransferase | UTP + Sedoheptulose7-phosphate -> UDP + Sedoheptulose 1,7-bisphosphate | cytosol | 2.7.1.11 | - | -
rxn09486: UDP-N-acetylglucosamine diphosphorylase | UTP + N-Acetyl-D-glucosamine1-phosphate <-> PPi + UDP-N-acetyl-D-galactosamine | cytosol | 2.7.7.23 | - | -
rxn09340: UDP-N-acetyl-D-galactosamine pyrophosphohydrolase (periplasm) | H2O + UDP-N-acetyl-D-galactosamine -> UMP + N-Acetyl-D-galactosamine 1-phosphate | cytosol | 3.6.1.45 | - | -
rxn03902: UDPMurAc(oyl-L-Ala-D-gamma-Glu-L-Lys-D-Ala-D-Ala):undecaprenyl- | Undecaprenylphosphate + UDP-N-acetylmuramoyl-L-alanyl-D-glutamyl-L-lysyl-D-alanyl-D-alanine <-> UMP + N-acetylmuramoyl-L-alanyl-D-glutamyl-L-lysyl-D-alanyl-D-alanine-diphosphoundecaprenol | cytosol | 2.7.8.13 | - | -
rxn03405: UDP-N-acetylglucosamine-N-acetylmuramyl-(pentapeptide)pyrophosphoryl-undecaprenol N-acetylglucosamine transferase | UDP-N-acetylglucosamine + N-acetylmuramoyl-L-alanyl-D-glutamyl-L-lysyl-D-alanyl-D-alanine-diphosphoundecaprenol <-> UDP + Undecaprenyl-diphospho-N-acetylmuramoyl-(N-acetylglucosamine)-L-alanyl-D-glutamyl-L-lysyl-D-alanyl-D-alanine | cytosol | 2.4.1.227 | - | -
rxn03406: Undecaprenyl-diphospho-N-acetylmuramoyl-(N-acetylglucosamine)- | ATP + NH3 + Undecaprenyl-diphospho-N-acetylmuramoyl-(N-acetylglucosamine)-L-alanyl-D-glutamyl-L-lysyl-D-alanyl-D-alanine -> ADP + Phosphate + H+ + Undecaprenyl-diphospho-N-acetylmuramoyl-(N-acetylglucosamine)-L-alanyl-D-glutaminyl-L-lysyl-D-alanyl-D-alanine | cytosol | 6.3.1.2 | - | -
rxn08035: N-acetyl-D-galactosamine 1-phosphatase (periplasm) | H2O + N-Acetyl-D-galactosamine 1-phosphate -> Phosphate + H+ + N-Acetyl-D-chondrosamine | cytosol | 3.1.3.10 | - | -
rxn12239: 4-hydroxy-benzyl-alcohol dehydrogenase | NAD + 4-Hydroxy-benzylalcohol <-> NADH + H+ + p-Hydroxybenzaldehyde | cytosol | - | - | -
rxn04952: L-aspartate:NAD+ oxidoreductase (deaminating) | NADH + NH3 + Oxaloacetate + H+ -> H2O + NAD + L-Aspartate | cytosol | 1.4.1.21 | - | -
rxn04953: L-aspartate:NADP+ oxidoreductase (deaminating) | NADPH + NH3 + Oxaloacetate + H+ -> H2O + NADP + L-Aspartate | cytosol | 1.4.1.21 | - | -
rxn00554: CTP:D-fructose-6-phosphate 1-phosphotransferase | CTP + D-fructose-6-phosphate -> CDP + D-fructose-1,6-bisphosphate | cytosol | 2.7.1.11 | - | -
rxn01346: CTP:Sedoheptulose 7-phosphate 1-phosphotransferase | CTP + Sedoheptulose7-phosphate -> CDP + Sedoheptulose 1,7-bisphosphate | cytosol | 2.7.1.11 | - | -
rxn01892: CTP:N-acylneuraminate cytidylyltransferase | CTP + N-Acylneuraminate -> PPi + CMP-N-acylneuraminate | cytosol | 2.7.7.43 | - | -
rxn08306: CDP-diacylglycerol synthetase (n-C12:0) | CTP + 1,2-didodecanoyl-sn-glycerol 3-phosphate <-> PPi + CDP-1,2-didodecanoylglycerol | cytosol | 2.7.7.41 | - | -
rxn09108: Phosphatidylglycerol synthase (n-C12:0) | Glycerol-3-phosphate + CDP-1,2-didodecanoylglycerol <-> CMP + Phosphatidylglycerophosphate didodecanoyl | cytosol | 2.7.8.5 | - | -
rxn09101: phosphatidylglycerol phosphate phosphatase (n-C14:0) | H2O + Phosphatidylglycerophosphate didodecanoyl -> Phosphate + H+ + Phosphatidylglycerol didodecanoyl | cytosol | 3.1.3.27 | - | -
rxn09205: Phosphatidylserine syntase (n-C12:0) | L-Serine + CDP-1,2-didodecanoylglycerol -> CMP + H+ + phosphatidylserine didodecanoyl | cytosol | 2.7.8.8 | - | -
rxn09197: Phosphatidylserine decarboxylase (n-C12:0) | 2 H+ + phosphatidylserine didodecanoyl <-> CO2 + phosphatidylethanolamine didodecanoyl | cytosol | 4.1.1.65 | - | -
rxn08307: CDP-diacylglycerol synthetase (n-C14:0) | CTP + 1,2-ditetradecanoyl-sn-glycerol 3-phosphate <-> PPi + CDP-1,2-ditetradecanoylglycerol | cytosol | 2.7.7.41 | - | -
rxn09109: Phosphatidylglycerol synthase (n-C14:0) | Glycerol-3-phosphate + CDP-1,2-ditetradecanoylglycerol <-> CMP + Phosphatidylglycerophosphate ditetradecanoyl | cytosol | 2.7.8.5 | - | -
rxn09102: phosphatidylglycerol phosphate phosphatase (n-C14:0) | H2O + Phosphatidylglycerophosphate ditetradecanoyl -> Phosphate + H+ + Phosphatidylglycerol ditetradecanoyl | cytosol | 3.1.3.27 | - | -
rxn09206: Phosphatidylserine syntase (n-C14:0) | L-Serine + CDP-1,2-ditetradecanoylglycerol -> CMP + H+ + phosphatidylserine ditetradecanoyl | cytosol | 2.7.8.8 | - | -
rxn09198: Phosphatidylserine decarboxylase (n-C14:0) | 2 H+ + phosphatidylserine ditetradecanoyl <-> CO2 + phosphatidylethanolamine ditetradecanoyl | cytosol | 4.1.1.65 | - | -
rxn08308: CDP-diacylglycerol synthetase (n-C14:1) | CTP + 1,2-ditetradec-7-enoyl-sn-glycerol 3-phosphate <-> PPi + CDP-1,2-ditetradec-7-enoylglycerol | cytosol | 2.7.7.41 | - | -
rxn09110: Phosphatidylglycerol synthase (n-C14:1) | Glycerol-3-phosphate + CDP-1,2-ditetradec-7-enoylglycerol <-> CMP + Phosphatidylglycerophosphate ditetradec-7-enoyl | cytosol | 2.7.8.5 | - | -
rxn09103: phosphatidylglycerol phosphate phosphatase (n-C14:1) | H2O + Phosphatidylglycerophosphate ditetradec-7-enoyl -> Phosphate + H+ + Phosphatidylglycerol ditetradec-7-enoyl | cytosol | 3.1.3.27 | - | -
rxn09207: Phosphatidylserine syntase (n-C14:1) | L-Serine + CDP-1,2-ditetradec-7-enoylglycerol -> CMP + H+ + phosphatidylserine ditetradec-7-enoyl | cytosol | 2.7.8.8 | - | -
rxn09199: Phosphatidylserine decarboxylase (n-C14:1) | 2 H+ + phosphatidylserine ditetradec-7-enoyl <-> CO2 + phosphatidylethanolamine ditetradec-7-enoyl | cytosol | 4.1.1.65 | - | -
rxn08309: CDP-diacylglycerol synthetase (n-C16:0) | CTP + 1,2-dihexadecanoyl-sn-glycerol 3-phosphate <-> PPi + CDP-1,2-dihexadecanoylglycerol | cytosol | 2.7.7.41 | - | -
rxn09111: Phosphatidylglycerol synthase (n-C16:0) | Glycerol-3-phosphate + CDP-1,2-dihexadecanoylglycerol -> CMP + Phosphatidylglycerophosphate dihexadecanoyl | cytosol | 2.7.8.5 | - | -
rxn09104: phosphatidylglycerol phosphate phosphatase (n-C16:0) | H2O + Phosphatidylglycerophosphate dihexadecanoyl -> Phosphate + H+ + Phosphatidylglycerol dihexadecanoyl | cytosol | 3.1.3.27 | - | -
rxn09208: Phosphatidylserine syntase (n-C16:0) | L-Serine + CDP-1,2-dihexadecanoylglycerol -> CMP + H+ + phosphatidylserine dihexadecanoyl | cytosol | 2.7.8.8 | - | -
rxn09200: Phosphatidylserine decarboxylase (n-C16:0) | 2 H+ + phosphatidylserine dihexadecanoyl <-> CO2 + phosphatidylethanolamine dihexadecanoyl | cytosol | 4.1.1.65 | - | -
rxn08310: CDP-diacylglycerol synthetase (n-C16:1) | CTP + 1,2-dihexadec-9-enoyl-sn-glycerol 3-phosphate <-> PPi + CDP-1,2-dihexadec-9-enoylglycerol | cytosol | 2.7.7.41 | - | -
rxn09112: Phosphatidylglycerol synthase (n-C16:1) | Glycerol-3-phosphate + CDP-1,2-dihexadec-9-enoylglycerol <-> CMP + Phosphatidylglycerophosphate dihexadec-9-enoyl | cytosol | 2.7.8.5 | - | -
rxn09105: phosphatidylglycerol phosphate phosphatase (n-C16:1) | H2O + Phosphatidylglycerophosphate dihexadec-9-enoyl -> Phosphate + H+ + Phosphatidylglycerol dihexadec-9-enoyl | cytosol | 3.1.3.27 | - | -
rxn09209: Phosphatidylserine syntase (n-C16:1) | L-Serine + CDP-1,2-dihexadec-9-enoylglycerol -> CMP + H+ + phosphatidylserine dihexadec-9-enoyl | cytosol | 2.7.8.8 | - | -
rxn09201: Phosphatidylserine decarboxylase (n-C16:1) | 2 H+ + phosphatidylserine dihexadec-9-enoyl <-> CO2 + phosphatidylethanolamine dihexadec-9enoyl | cytosol | 4.1.1.65 | - | -
rxn08311: CDP-diacylglycerol synthetase (n-C18:0) | CTP + 1,2-dioctadecanoyl-sn-glycerol 3-phosphate <-> PPi + CDP-1,2-dioctadecanoylglycerol | cytosol | 2.7.7.41 | - | -
rxn09113: Phosphatidylglycerol synthase (n-C18:0) | Glycerol-3-phosphate + CDP-1,2-dioctadecanoylglycerol <-> CMP + Phosphatidylglycerophosphate dioctadecanoyl | cytosol | 2.7.8.5 | - | -
rxn09106: phosphatidylglycerol phosphate phosphatase (n-C18:0) | H2O + Phosphatidylglycerophosphate dioctadecanoyl -> Phosphate + H+ + Phosphatidylglycerol dioctadecanoyl | cytosol | 3.1.3.27 | - | -
rxn09210: Phosphatidylserine syntase (n-C18:0) | L-Serine + CDP-1,2-dioctadecanoylglycerol -> CMP + H+ + phosphatidylserine dioctadecanoyl | cytosol | 2.7.8.8 | - | -
rxn09202: Phosphatidylserine decarboxylase (n-C18:0) | 2 H+ + phosphatidylserine dioctadecanoyl <-> CO2 + phosphatidylethanolamine dioctadecanoyl | cytosol | 4.1.1.65 | - | -
rxn08312: CDP-diacylglycerol synthetase (n-C18:1) | CTP + 1,2-dioctadec-11-enoyl-sn-glycerol 3-phosphate <-> PPi + CDP-1,2-dioctadec-11-enoylglycerol | cytosol | 2.7.7.41 | - | -
rxn09114: Phosphatidylglycerol synthase (n-C18:1) | Glycerol-3-phosphate + CDP-1,2-dioctadec-11-enoylglycerol <-> CMP + Phosphatidylglycerophosphate dioctadec-11-enoyl | cytosol | 2.7.8.5 | - | -
rxn09107: phosphatidylglycerol phosphate phosphatase (n-C18:1) | H2O + Phosphatidylglycerophosphate dioctadec-11-enoyl -> Phosphate + H+ + Phosphatidylglycerol dioctadec-11-enoyl | cytosol | 3.1.3.27 | - | -
rxn09211: Phosphatidylserine syntase (n-C18:1) | L-Serine + CDP-1,2-dioctadec-11-enoylglycerol -> CMP + H+ + phosphatidylserine dioctadec-11-enoyl | cytosol | 2.7.8.8 | - | -
rxn09203: Phosphatidylserine decarboxylase (n-C18:1) | 2 H+ + phosphatidylserine dioctadec-11-enoyl <-> CO2 + phosphatidylethanolamine dioctadec-11-enoyl | cytosol | 4.1.1.65 | - | -
rxn09237: ribonucleoside-triphosphate reductase (CTP) (flavodoxin) | CTP + flavodoxin (reduced) <-> H2O + dCTP + flavodoxin (oxidized) | cytosol | - | - | -
rxn08519: flavodoxin reductase (NADPH) | NADPH + H+ + flavodoxin (oxidized) <-> NADP + flavodoxin (reduced) | cytosol | 1.18.1.2 | - | -
rxn09235: ribonucleoside-triphosphate reductase (ATP) (flavodoxin) | ATP + flavodoxin (reduced) <-> H2O + dATP + flavodoxin (oxidized) | cytosol | - | - | -
rxn90003 | H+ + dATP + 3-Phosphoglycerate <-> dADP + 1,3-Bisphospho-D-glycerate | cytosol | 2.7.2.3 | - | -
rxn90002 | H+ + 3-Phosphoglycerate + dGTP <-> 1,3-Bisphospho-D-glycerate + dGDP | cytosol | 2.7.2.3 | - | -
rxn09616: mevalonate kinase (ctp) | CTP + Mevalonic acid -> CDP + 5-phosphomevalonate | cytosol | 2.7.1.36 | - | -
rxn10003: phosphopantothenate-cysteine ligase | CTP + L-Cysteine + 4-phosphopantothenate -> Phosphate + H+ + CDP + (R)-4'-Phosphopantothenoyl-L-cysteine | cytosol | 6.3.2.5 | - | -
rxn10220: isoheptadecanoyl-phosphatidate cytidylyltransferase | CTP + 1,2-diisoheptadecanoyl-sn-glycerol 3-phosphate <-> PPi + CDP-1,2-diisoheptadecanoylglycerol | cytosol | 2.7.7.41 | - | -
rxn10226: isoheptadecanoyl-CDPdiacylglycerol-serine O-phosphatidyltransferase | L-Serine + CDP-1,2-diisoheptadecanoylglycerol -> CMP + H+ + Diisoheptadecanoylphosphatidylserine | cytosol | 2.7.8.8 | - | -
rxn10259: isoheptadecanoyl-CDPdiacylglycerol:sn-glycerol-3-phosphate 3-phosphatidyltransferase | Glycerol-3-phosphate + CDP-1,2-diisoheptadecanoylglycerol -> CMP + Diisoheptadecanoylphosphatidylglycerophosphate | cytosol | 2.7.8.5 | - | -
rxn10265: isoheptadecanoyl-Phosphatidylglycerophosphate phosphohydrolase | H2O + Diisoheptadecanoylphosphatidylglycerophosphate -> Phosphate + H+ + Diisoheptadecanoylphosphatidylglycerol | cytosol | 3.1.3.27 | - | -
rxn10221: anteisoheptadecanoyl-phosphatidate cytidylyltransferase | CTP + 1,2-dianteisoheptadecanoyl-sn-glycerol 3-phosphate <-> PPi + CDP-1,2-dianteisoheptadecanoylglycerol | cytosol | 2.7.7.41 | - | -
rxn10227: anteisoheptadecanoyl-CDPdiacylglycerol-serine O-phosphatidyltransferase | L-Serine + CDP-1,2-dianteisoheptadecanoylglycerol -> CMP + H+ + Dianteisoheptadecanoylphosphatidylserine | cytosol | 2.7.8.8 | - | -
rxn10260: anteisoheptadecanoyl-CDPdiacylglycerol:sn-glycerol-3-phosphate 3-phosphatidyltransferase | Glycerol-3-phosphate + CDP-1,2-dianteisoheptadecanoylglycerol -> CMP + Dianteisoheptadecanoylphosphatidylglycerophosphate | cytosol | 2.7.8.5 | - | -
rxn10266: anteisoheptadecanoyl-Phosphatidylglycerophosphate phosphohydrolase | H2O + Dianteisoheptadecanoylphosphatidylglycerophosphate -> Phosphate + H+ + Dianteisoheptadecanoylphosphatidylglycerol | cytosol | 3.1.3.27 | - | -
rxn10222: isotetradecanoyl-phosphatidate cytidylyltransferase | CTP + 1,2-diisotetradecanoyl-sn-glycerol 3-phosphate <-> PPi + CDP-1,2-diisotetradecanoylglycerol | cytosol | 2.7.7.41 | - | -
rxn10228: isotetradecanoyl-CDPdiacylglycerol-serine O-phosphatidyltransferase | L-Serine + CDP-1,2-diisotetradecanoylglycerol -> CMP + H+ + Diisotetradecanoylphosphatidylserine | cytosol | 2.7.8.8 | - | -
rxn10261: isotetradecanoyl-CDPdiacylglycerol:sn-glycerol-3-phosphate 3-phosphatidyltransferase | Glycerol-3-phosphate + CDP-1,2-diisotetradecanoylglycerol -> CMP + Diisotetradecanoylphosphatidylglycerophosphate | cytosol | 2.7.8.5 | - | -
rxn10267: isotetradecanoyl-Phosphatidylglycerophosphate phosphohydrolase | H2O + Diisotetradecanoylphosphatidylglycerophosphate -> Phosphate + H+ + Diisotetradecanoylphosphatidylglycerol | cytosol | 3.1.3.27 | - | -
rxn10223: isopentadecanoyl-phosphatidate cytidylyltransferase | CTP + 1,2-diisopentadecanoyl-sn-glycerol 3-phosphate <-> PPi + CDP-1,2-diisopentadecanoylglycerol | cytosol | 2.7.7.41 | - | -
rxn10229: isopentadecanoyl-CDPdiacylglycerol-serine O-phosphatidyltransferase | L-Serine + CDP-1,2-diisopentadecanoylglycerol -> CMP + H+ + Diisopentadecanoylphosphatidylserine | cytosol | 2.7.8.8 | - | -
rxn10262: isopentadecanoyl-CDPdiacylglycerol:sn-glycerol-3-phosphate 3-phosphatidyltransferase | Glycerol-3-phosphate + CDP-1,2-diisopentadecanoylglycerol -> CMP + Diisopentadecanoylphosphatidylglycerophosphate | cytosol | 2.7.8.5 | - | -
rxn10268: isopentadecanoyl-Phosphatidylglycerophosphate phosphohydrolase | H2O + Diisopentadecanoylphosphatidylglycerophosphate -> Phosphate + H+ + Diisopentadecanoylphosphatidylglycerol | cytosol | 3.1.3.27 | - | -
rxn10224: anteisopentadecanoyl-phosphatidate cytidylyltransferase | CTP + 1,2-dianteisopentadecanoyl-sn-glycerol 3-phosphate <-> PPi + CDP-1,2-dianteisopentadecanoylglycerol | cytosol | 2.7.7.41 | - | -
rxn10230: anteisopentadecanoyl-CDPdiacylglycerol-serine O-phosphatidyltransferase | L-Serine + CDP-1,2-dianteisopentadecanoylglycerol -> CMP + H+ + Dianteisopentadecanoylphosphatidylserine | cytosol | 2.7.8.8 | - | -
rxn10263: anteisopentadecanoyl-CDPdiacylglycerol:sn-glycerol-3-phosphate 3-phosphatidyltransferase | Glycerol-3-phosphate + CDP-1,2-dianteisopentadecanoylglycerol -> CMP + Dianteisopentadecanoylphosphatidylglycerophosphate | cytosol | 2.7.8.5 | - | -
rxn10269: anteisopentadecanoyl-Phosphatidylglycerophosphate phosphohydrolase | H2O + Dianteisopentadecanoylphosphatidylglycerophosphate -> Phosphate + H+ + Dianteisopentadecanoylphosphatidylglycerol | cytosol | 3.1.3.27 | - | -
rxn10225: isohexadecanoyl-phosphatidate cytidylyltransferase | CTP + 1,2-diisohexadecanoyl-sn-glycerol 3-phosphate <-> PPi + CDP-1,2-diisohexadecanoylglycerol | cytosol | 2.7.7.41 | - | -
rxn10231: isohexadecanoyl-CDPdiacylglycerol-serine O-phosphatidyltransferase | L-Serine + CDP-1,2-diisohexadecanoylglycerol -> CMP + H+ + Diisohexadecanoylphosphatidylserine | cytosol | 2.7.8.8 | - | -
rxn10264: isohexadecanoyl-CDPdiacylglycerol:sn-glycerol-3-phosphate 3-phosphatidyltransferase | Glycerol-3-phosphate + CDP-1,2-diisohexadecanoylglycerol -> CMP + Diisohexadecanoylphosphatidylglycerophosphate | cytosol | 2.7.8.5 | - | -
rxn10270: isohexadecanoyl-Phosphatidylglycerophosphate phosphohydrolase | H2O + Diisohexadecanoylphosphatidylglycerophosphate -> Phosphate + H+ + Diisohexadecanoylphosphatidylglycerol | cytosol | 3.1.3.27 | - | -
rxn04676: D-xylulose-5-phosphate:thiamin diphosphate | TPP + D-Xylulose5-phosphate <-> Glyceraldehyde3-phosphate + 2-(1,2-Dihydroxyethyl)-TPP | cytosol | 2.2.1.1, 2.2.1.3 | - | -
rxn04678: D-Sedoheptulose-7-phosphate:thiamin diphosphate | TPP + Sedoheptulose7-phosphate <-> ribose-5-phosphate + 2-(1,2-Dihydroxyethyl)-TPP | cytosol | 2.2.1.1 | - | -
rxn00547: ATP:D-fructose 6-phosphotransferase | ATP + D-Fructose -> ADP + D-fructose-6-phosphate | cytosol | 2.7.1.1, 2.7.1.4 | - | -
rxn00551: Pyrophosphate:D-fructose-6-phosphate 1-phosphotransferase | PPi + D-fructose-6-phosphate -> Phosphate + H+ + D-fructose-1,6-bisphosphate | cytosol | 2.7.1.90 | - | -
rxn00558: D-Glucose-6-phosphate ketol-isomerase | D-glucose-6-phosphate <-> D-fructose-6-phosphate | cytosol | 5.3.1.9 | - | -
rxn00559: D-Mannose-6-phosphate ketol-isomerase | D-mannose-6-phosphate <-> D-fructose-6-phosphate | cytosol | 5.3.1.8 | - | -
rxn00608: 6-Phospho-beta-D-glucosyl-(1,4)-D-gluxose glucohydrolase | H2O + cellobiose 6-phoshate -> D-Glucose + D-glucose-6-phosphate | cytosol | 3.2.1.86 | - | -
rxn08129: Amylomaltase (maltohexaose) | Maltose + Maltohexaose <-> D-Glucose + Maltoheptaose | cytosol | 2.4.1.25 | - | -
rxn09502: Glucokinase | ATP + D-Glucose -> ADP + beta-D-Glucose 6-phosphate | cytosol | 2.7.1.2 | - | -
rxn09978: beta-glucosidase (methyl-alpha-D-glucoside) | H2O + alpha-Methyl-D-glucoside <-> D-Glucose + Methanol | cytosol | 3.2.1.21 | - | -
rxn09979: beta-glucosidase | H2O + beta-Methylglucoside <-> D-Glucose + Methanol | cytosol | 3.2.1.21 | - | -
rxn06196: Protein-L-glutamate-O4-methyl-ester acylhydrolase | H2O + Protein glutamate methyl ester <-> H+ + Methanol + Protein glutamate | cytosol | 3.1.1.61 | - | -
rxn06195: S-Adenosyl-L-methionine:protein-L-glutamate O-methyltransferase | S-Adenosyl-L-methionine + Protein glutamate -> S-Adenosyl-homocysteine + Protein glutamate methyl ester | cytosol | 2.1.1.80 | - | -
rxn00622: Glycerophosphodiester glycerophosphohydrolase | H2O + Glycerophosphodiester -> Alcohol + Glycerol-3-phosphate | cytosol | 3.1.4.46 | - | -
rxn12013: thiol-containing-reductant:hydroperoxide oxidoreductase | H2O + Alcohol + R-S-S-R -> 2 RSH + ROOH | cytosol | 1.11.1.15 | - | -
rxn07199: thiol-containing-reductant:hydroperoxide oxidoreductase | 2 RSH + ROOH <-> H2O + ROH + R-S-S-R | cytosol | 1.11.1.15 | - | -
rxn05269: G3POA_BS | Glycerol-3-phosphate + 0.1 Palmitoyl-CoA + 0.03 strcoa + 0.03 Myristoyl-CoA + 0.07 fa11coa + 0.17 fa12coa + 0.01 fa1coa + 0.2 fa3coa + 0.34 fa4coa + 0.05 fa6coa <-> CoA + 0.01 1ag3p_BS | cytosol | 2.3.1.15 | - | -
rxn10410: glycerol-3-phosphate O-acyltransferase | Glycerol-3-phosphate + 0.1 Palmitoyl-CoA + 0.03 strcoa + 0.03 Myristoyl-CoA + 0.07 Iso-C17:0 CoA + 0.17 Anteiso-C17:0 CoA + 0.01 Iso-C14:0 CoA + 0.2 Iso-C15:0 CoA + 0.34 Anteiso-C15:0 CoA + 0.05 Iso-C16:0 CoA <-> CoA + 0.01 1ag3p_BS | cytosol | 2.3.1.15 | - | -
rxn08546: glycerol-3-phosphate acyltransferase (C12:0) | Glycerol-3-phosphate + Dodecanoyl-ACP -> ACP + 1-dodecanoyl-sn-glycerol 3-phosphate | cytosol | 2.3.1.15 | - | -
rxn05457: tetradecanoyl-ACP:[acyl-carrier-protein] transferase | CoA + Myristoyl-ACP <-> Myristoyl-CoA + ACP | cytosol | 2.3.1.1 | - | -
rxn10203: myristoyl-glycerol-3-phosphate O-acyltransferase | Glycerol-3-phosphate + Myristoyl-CoA -> CoA + 1-tetradecanoyl-sn-glycerol 3-phosphate | cytosol | 2.3.1.15 | - | -
rxn08084: 1-tetradecanoyl-sn-glycerol 3-phosphate O-acyltransferase (n-C14:0) | Myristoyl-ACP + 1-tetradecanoyl-sn-glycerol 3-phosphate -> ACP + 1,2-ditetradecanoyl-sn-glycerol 3-phosphate | cytosol | 2.3.1.51 | - | -
rxn08085: 1-tetradec-7-enoyl-sn-glycerol 3-phosphate O-acyltransferase (n-C14:1) | Tetradecenoyl-ACP + 1-tetradec-7-enoyl-sn-glycerol 3-phosphate <-> ACP + 1,2-ditetradec-7-enoyl-sn-glycerol 3-phosphate | cytosol | 2.3.1.51 | - | -
rxn08089: 1-octadec-7-enoyl-sn-glycerol 3-phosphate O-acyltransferase (n-C18:1) | Octadecenoyl-ACP + 1-octadec-11-enoyl-sn-glycerol 3-phosphate <-> ACP + 1,2-dioctadec-11-enoyl-sn-glycerol 3-phosphate | cytosol | 2.3.1.51 | - | -
rxn08548: glycerol-3-phosphate acyltransferase (C14:1) | Glycerol-3-phosphate + Tetradecenoyl-ACP <-> ACP + 1-tetradec-7-enoyl-sn-glycerol 3-phosphate | cytosol | 2.3.1.15 | - | -
rxn08552: glycerol-3-phosphate acyltransferase (C18:1) | Glycerol-3-phosphate + Octadecenoyl-ACP <-> ACP + 1-octadec-11-enoyl-sn-glycerol 3-phosphate | cytosol | 2.3.1.15 | - | -
rxn08802: Lysophospholipase L1 (2-acylglycerophosphotidate, n-C18:1) (periplasm) | H2O + 1-octadec-11-enoyl-sn-glycerol 3-phosphate -> H+ + Glycerol-3-phosphate + octadecenoate | cytosol | 3.1.1.5 | - | -
rxn08547: glycerol-3-phosphate acyltransferase (C14:0) | Glycerol-3-phosphate + Myristoyl-ACP -> ACP + 1-tetradecanoyl-sn-glycerol 3-phosphate | cytosol | 2.3.1.15 | - | -
rxn08797: Lysophospholipase L1 (2-acylglycerophosphotidate, n-C14:0) (periplasm) | H2O + 1-tetradecanoyl-sn-glycerol 3-phosphate -> H+ + Glycerol-3-phosphate + Myristic acid | cytosol | 3.1.1.5 | - | -